Redox Metabolism in Methanosarcina acetivorans C2A
Subsystem of OptFlux repository model iMB745, a genome-scale metabolic model of Methanosarcina acetivorans C2A. It holds 1 reaction and 1 gene.
The model file names no subsystems; reactions are grouped by the subsystem or pathway that their identifiers have in BiGG, VMH, KEGG or MetaCyc, so a group may be only a fragment of its pathway.

- fald + h2o + nad → for + 2 h + nadh in the cytoplasm. Aldehyde dehydrogenase  formaldehyde  NAD (EC 1.2.1.46), encoded by MA_RS02185.